AGORA2 Escherichia coli O104 H4 str GOS1: Tetrahydrobiopterin metabolism
Organism: Escherichia coli O104 H4 str GOS1
3 reactions and 2 genes.

1. 6, 7-Dihydropteridine Reductase (DHPR), EC 1.5.1.34
   6,7-dihydrobiopterin + proton + Nicotinamide adenine dinucleotide - reduced => Nicotinamide adenine dinucleotide + 5,6,7,8-tetrahydrobiopterin  (cytosol)
   Genes: IQ3_RS0106060

2. GTP Cyclohydrolase I (GTPCI), EC 3.5.4.16
   GTP + Water => 7,8-dihydroneopterin 3-triphosphate(4-) + Formate + proton  (cytosol)
   Genes: 1038927.4.1526_1.peg

3. NADPH:6, 7-Dihydropteridine Oxidoreductase Ec:1.5.1.34 (r0398)
   6,7-dihydrobiopterin + proton + Nicotinamide adenine dinucleotide phosphate - reduced => Nicotinamide adenine dinucleotide phosphate + 5,6,7,8-tetrahydrobiopterin  (cytosol)
   Genes: IQ3_RS0106060

Genes: IQ3_RS0106060, 1038927.4.1526_1.peg